Path2Models BMID000000140593: Phosphonate and phosphinate metabolism
Organism: Pusillimonas sp. (strain T7-7)
6 reactions and 9 genes.
The model assigns no subsystems; reactions are grouped by the KEGG pathway of their KEGG reaction, so a group may be only a fragment of its pathway. Arrows are two-way because the pipeline did not curate directions.

1. Phosphonoacetate phosphonohydrolase (MNXR6705_i), EC 3.11.1.2
   H2O + hydrogen phosphonatoacetate(2-) <=> H(+) + acetate + phosphate  (intracellular)
   Genes: PT7_2422

2. acetyl-CoA:demethylphosphinothricin N-acetyltransferase (MNXR18463_i), EC 2.3.1.-
   H(+) + CoA + N-acetyl demethylphosphinothricin <=> acetyl-CoA(4-) + demethyl-phosphinothricin  (intracellular)
   Genes: PT7_2108

3. RXN0-6732.c (MNXR61426_i), EC 2.7.8.37
   H(+) + methylphosphonate + ATP <=> alpha-D-ribose 1-methylphosphonate 5-triphosphate + adenine  (intracellular)
   Genes: PT7_1326 or PT7_1329 or PT7_1330 or PT7_1331

4. RXN0-6733.c (MNXR61427_i), EC 3.6.1.63
   2 H(+) + diphosphate(3-) + alpha-D-ribose 1-methylphosphonate 5-phosphate <=> alpha-D-ribose 1-methylphosphonate 5-triphosphate + H2O  (intracellular)
   Genes: PT7_1325

5. alpha-D-Ribose 1-methylphosphonate 5-phosphate <=> alpha-D-Ribose-1,2-cyclic-phosphate-5-phosphate + Methane (R10204_i), EC 4.7.1.1
   alpha-D-ribose 1-methylphosphonate 5-phosphate <=> kegg_C20440 + methane  (intracellular)
   Genes: PT7_1328

6. alpha-D-Ribose-1,2-cyclic-phosphate-5-phosphate + H2O <=> D-Ribose 1,5-bisphosphate (R10205_i), EC 3.1.4.55
   kegg_C20440 + H2O <=> alpha-D-ribose 1,5-bisphosphate  (intracellular)
   Genes: PT7_1323